# Fatty acid metabolism - Vanderwaltozyma polyspora
KEGG pathway vpo01212
Organism: Vanderwaltozyma polyspora (Eukaryotes > Fungi > Ascomycetes > Saccharomycetes)
The steps and any description are KEGG's general ones. This genome's genes are matched to them by orthology.
Class: Pathway map

[Fatty acid biosynthesis, elongation (module M00083, complete in this genome)]
Step 1: Acetyl-[acyl-carrier protein] + Malonyl-[acyl-carrier protein] => Acetoacetyl-[acp]. Acetyl-[acyl-carrier protein] + Malonyl-[acyl-carrier protein] <=> Acetoacetyl-[acp] + CO2 + Acyl-carrier protein (R04355, EC 2.3.1.179, 2.3.1.86). Catalysed by fatty acid synthase subunit alpha, fungi type: Kpol_1002p24; 3-oxoacyl-[acyl-carrier-protein] synthase II: Kpol_1066p49.
Step 2: Acetoacetyl-[acp] => (3R)-3-Hydroxybutanoyl-[acyl-carrier protein]. (3R)-3-Hydroxybutanoyl-[acyl-carrier protein] + NADP+ <=> Acetoacetyl-[acp] + NADPH + H+ (R04533, EC 1.1.1.100, 2.3.1.86). Catalysed by 3-oxoacyl-[acyl-carrier protein] reductase: Kpol_1064p10; fatty acid synthase subunit alpha, fungi type: Kpol_1002p24.
Step 3: (3R)-3-Hydroxybutanoyl-[acyl-carrier protein] => But-2-enoyl-[acyl-carrier protein]. (3R)-3-Hydroxybutanoyl-[acyl-carrier protein] <=> But-2-enoyl-[acyl-carrier protein] + H2O (R04428, EC 2.3.1.86, 4.2.1.-). Catalysed by fatty acid synthase subunit beta, fungi type: Kpol_1055p60; 3-hydroxyacyl-thioester dehydratase, fungi type: Kpol_339p8.
Step 4: But-2-enoyl-[acyl-carrier protein] => Butyryl-[acp]. Butyryl-[acp] + NADP+ <=> But-2-enoyl-[acyl-carrier protein] + NADPH + H+ (R04430, EC 2.3.1.86, 1.3.1.-). Catalysed by fatty acid synthase subunit beta, fungi type: Kpol_1055p60; mitochondrial enoyl-[acyl-carrier protein] reductase / trans-2-enoyl-CoA reductase: Kpol_1036p36.
Step 5: Butyryl-[acp] + Malonyl-[acyl-carrier protein] => 3-Oxohexanoyl-[acp]. Butyryl-[acp] + Malonyl-[acyl-carrier protein] <=> 3-Oxohexanoyl-[acp] + CO2 + Acyl-carrier protein (R04952, EC 2.3.1.179, 2.3.1.86). Catalysed by fatty acid synthase subunit alpha, fungi type: Kpol_1002p24; 3-oxoacyl-[acyl-carrier-protein] synthase II: Kpol_1066p49.
Step 6: 3-Oxohexanoyl-[acp] => (3R)-3-Hydroxyhexanoyl-[acyl-carrier protein]. (3R)-3-Hydroxyhexanoyl-[acyl-carrier protein] + NADP+ <=> 3-Oxohexanoyl-[acp] + NADPH + H+ (R04953, EC 1.1.1.100, 2.3.1.86). Catalysed by 3-oxoacyl-[acyl-carrier protein] reductase: Kpol_1064p10; fatty acid synthase subunit alpha, fungi type: Kpol_1002p24.
Step 7: (3R)-3-Hydroxyhexanoyl-[acyl-carrier protein] => trans-Hex-2-enoyl-[acp]. (3R)-3-Hydroxyhexanoyl-[acyl-carrier protein] <=> trans-Hex-2-enoyl-[acp] + H2O (R04954, EC 2.3.1.86, 4.2.1.-). Catalysed by fatty acid synthase subunit beta, fungi type: Kpol_1055p60; 3-hydroxyacyl-thioester dehydratase, fungi type: Kpol_339p8.
Step 8: trans-Hex-2-enoyl-[acp] => Hexanoyl-[acp]. Hexanoyl-[acp] + NADP+ <=> trans-Hex-2-enoyl-[acp] + NADPH + H+ (R04956, EC 2.3.1.86, 1.3.1.-). Catalysed by fatty acid synthase subunit beta, fungi type: Kpol_1055p60; mitochondrial enoyl-[acyl-carrier protein] reductase / trans-2-enoyl-CoA reductase: Kpol_1036p36.
Step 9: Hexanoyl-[acp] + Malonyl-[acyl-carrier protein] => 3-Oxooctanoyl-[acp]. Hexanoyl-[acp] + Malonyl-[acyl-carrier protein] <=> 3-Oxooctanoyl-[acp] + CO2 + Acyl-carrier protein (R04957, EC 2.3.1.179, 2.3.1.86). Catalysed by fatty acid synthase subunit alpha, fungi type: Kpol_1002p24; 3-oxoacyl-[acyl-carrier-protein] synthase II: Kpol_1066p49.
Step 10: 3-Oxooctanoyl-[acp] => (3R)-3-Hydroxyoctanoyl-[acyl-carrier protein]. (3R)-3-Hydroxyoctanoyl-[acyl-carrier protein] + NADP+ <=> 3-Oxooctanoyl-[acp] + NADPH + H+ (R04536, EC 1.1.1.100, 2.3.1.86). Catalysed by 3-oxoacyl-[acyl-carrier protein] reductase: Kpol_1064p10; fatty acid synthase subunit alpha, fungi type: Kpol_1002p24.
Step 11: (3R)-3-Hydroxyoctanoyl-[acyl-carrier protein] => trans-Oct-2-enoyl-[acp]. (3R)-3-Hydroxyoctanoyl-[acyl-carrier protein] <=> trans-Oct-2-enoyl-[acp] + H2O (R04537, EC 2.3.1.86, 4.2.1.-). Catalysed by fatty acid synthase subunit beta, fungi type: Kpol_1055p60; 3-hydroxyacyl-thioester dehydratase, fungi type: Kpol_339p8.
Step 12: trans-Oct-2-enoyl-[acp] => Octanoyl-[acp]. Octanoyl-[acp] + NADP+ <=> trans-Oct-2-enoyl-[acp] + NADPH + H+ (R04959, EC 2.3.1.86, 1.3.1.-). Catalysed by fatty acid synthase subunit beta, fungi type: Kpol_1055p60; mitochondrial enoyl-[acyl-carrier protein] reductase / trans-2-enoyl-CoA reductase: Kpol_1036p36.
Step 13: Octanoyl-[acp] + Malonyl-[acyl-carrier protein] => 3-Oxodecanoyl-[acp]. Octanoyl-[acp] + Malonyl-[acyl-carrier protein] <=> 3-Oxodecanoyl-[acp] + CO2 + Acyl-carrier protein (R04960, EC 2.3.1.179, 2.3.1.86). Catalysed by fatty acid synthase subunit alpha, fungi type: Kpol_1002p24; 3-oxoacyl-[acyl-carrier-protein] synthase II: Kpol_1066p49.
Step 14: 3-Oxodecanoyl-[acp] => (3R)-3-Hydroxydecanoyl-[acyl-carrier protein]. (3R)-3-Hydroxydecanoyl-[acyl-carrier protein] + NADP+ <=> 3-Oxodecanoyl-[acp] + NADPH (R04534, EC 1.1.1.100, 2.3.1.86). Catalysed by 3-oxoacyl-[acyl-carrier protein] reductase: Kpol_1064p10; fatty acid synthase subunit alpha, fungi type: Kpol_1002p24.
Step 15: (3R)-3-Hydroxydecanoyl-[acyl-carrier protein] => trans-Dec-2-enoyl-[acp]. (3R)-3-Hydroxydecanoyl-[acyl-carrier protein] <=> trans-Dec-2-enoyl-[acp] + H2O (R04535, EC 2.3.1.86, 4.2.1.-). Catalysed by fatty acid synthase subunit beta, fungi type: Kpol_1055p60; 3-hydroxyacyl-thioester dehydratase, fungi type: Kpol_339p8.
Step 16: trans-Dec-2-enoyl-[acp] => Decanoyl-[acp]. Decanoyl-[acp] + NADP+ <=> trans-Dec-2-enoyl-[acp] + NADPH + H+ (R04962, EC 2.3.1.86, 1.3.1.-). Catalysed by fatty acid synthase subunit beta, fungi type: Kpol_1055p60; mitochondrial enoyl-[acyl-carrier protein] reductase / trans-2-enoyl-CoA reductase: Kpol_1036p36.
Step 17: Decanoyl-[acp] + Malonyl-[acyl-carrier protein] => 3-Oxododecanoyl-[acp]. Decanoyl-[acp] + Malonyl-[acyl-carrier protein] <=> 3-Oxododecanoyl-[acp] + CO2 + Acyl-carrier protein (R04963, EC 2.3.1.179, 2.3.1.86). Catalysed by fatty acid synthase subunit alpha, fungi type: Kpol_1002p24; 3-oxoacyl-[acyl-carrier-protein] synthase II: Kpol_1066p49.
Step 18: 3-Oxododecanoyl-[acp] => (3R)-3-Hydroxydodecanoyl-[acyl-carrier protein]. (3R)-3-Hydroxydodecanoyl-[acyl-carrier protein] + NADP+ <=> 3-Oxododecanoyl-[acp] + NADPH + H+ (R04964, EC 1.1.1.100, 2.3.1.86). Catalysed by 3-oxoacyl-[acyl-carrier protein] reductase: Kpol_1064p10; fatty acid synthase subunit alpha, fungi type: Kpol_1002p24.
Step 19: (3R)-3-Hydroxydodecanoyl-[acyl-carrier protein] => trans-Dodec-2-enoyl-[acp]. (3R)-3-Hydroxydodecanoyl-[acyl-carrier protein] <=> trans-Dodec-2-enoyl-[acp] + H2O (R04965, EC 2.3.1.86, 4.2.1.-). Catalysed by fatty acid synthase subunit beta, fungi type: Kpol_1055p60; 3-hydroxyacyl-thioester dehydratase, fungi type: Kpol_339p8.
Step 20: trans-Dodec-2-enoyl-[acp] => Dodecanoyl-[acyl-carrier protein]. Dodecanoyl-[acyl-carrier protein] + NADP+ <=> trans-Dodec-2-enoyl-[acp] + NADPH + H+ (R04725, EC 2.3.1.86, 1.3.1.-). Catalysed by fatty acid synthase subunit beta, fungi type: Kpol_1055p60; mitochondrial enoyl-[acyl-carrier protein] reductase / trans-2-enoyl-CoA reductase: Kpol_1036p36.
Step 21: Dodecanoyl-[acyl-carrier protein] + Malonyl-[acyl-carrier protein] => 3-Oxotetradecanoyl-[acp]. Dodecanoyl-[acyl-carrier protein] + Malonyl-[acyl-carrier protein] <=> 3-Oxotetradecanoyl-[acp] + CO2 + Acyl-carrier protein (R04726, EC 2.3.1.179, 2.3.1.86). Catalysed by fatty acid synthase subunit alpha, fungi type: Kpol_1002p24; 3-oxoacyl-[acyl-carrier-protein] synthase II: Kpol_1066p49.
Step 22: 3-Oxotetradecanoyl-[acp] => (3R)-3-Hydroxytetradecanoyl-[acyl-carrier protein]. (3R)-3-Hydroxytetradecanoyl-[acyl-carrier protein] + NADP+ <=> 3-Oxotetradecanoyl-[acp] + NADPH + H+ (R04566, EC 1.1.1.100, 2.3.1.86). Catalysed by 3-oxoacyl-[acyl-carrier protein] reductase: Kpol_1064p10; fatty acid synthase subunit alpha, fungi type: Kpol_1002p24.
Step 23: (3R)-3-Hydroxytetradecanoyl-[acyl-carrier protein] => trans-Tetradec-2-enoyl-[acp]. (3R)-3-Hydroxytetradecanoyl-[acyl-carrier protein] <=> trans-Tetradec-2-enoyl-[acp] + H2O (R04568, EC 2.3.1.86, 4.2.1.-). Catalysed by fatty acid synthase subunit beta, fungi type: Kpol_1055p60; 3-hydroxyacyl-thioester dehydratase, fungi type: Kpol_339p8.
Step 24: trans-Tetradec-2-enoyl-[acp] => Tetradecanoyl-[acp]. Tetradecanoyl-[acp] + NADP+ <=> trans-Tetradec-2-enoyl-[acp] + NADPH + H+ (R04967, EC 2.3.1.86, 1.3.1.-). Catalysed by fatty acid synthase subunit beta, fungi type: Kpol_1055p60; mitochondrial enoyl-[acyl-carrier protein] reductase / trans-2-enoyl-CoA reductase: Kpol_1036p36.
Step 25: Tetradecanoyl-[acp] + Malonyl-[acyl-carrier protein] => 3-Oxohexadecanoyl-[acp]. Tetradecanoyl-[acp] + Malonyl-[acyl-carrier protein] <=> 3-Oxohexadecanoyl-[acp] + CO2 + Acyl-carrier protein (R04968, EC 2.3.1.179, 2.3.1.86). Catalysed by fatty acid synthase subunit alpha, fungi type: Kpol_1002p24; 3-oxoacyl-[acyl-carrier-protein] synthase II: Kpol_1066p49.
Step 26: 3-Oxohexadecanoyl-[acp] => (3R)-3-Hydroxypalmitoyl-[acyl-carrier protein]. (3R)-3-Hydroxypalmitoyl-[acyl-carrier protein] + NADP+ <=> 3-Oxohexadecanoyl-[acp] + NADPH + H+ (R04543, EC 1.1.1.100, 2.3.1.86). Catalysed by 3-oxoacyl-[acyl-carrier protein] reductase: Kpol_1064p10; fatty acid synthase subunit alpha, fungi type: Kpol_1002p24.
Step 27: (3R)-3-Hydroxypalmitoyl-[acyl-carrier protein] => trans-Hexadec-2-enoyl-[acp]. (3R)-3-Hydroxypalmitoyl-[acyl-carrier protein] <=> trans-Hexadec-2-enoyl-[acp] + H2O (R04544, EC 2.3.1.86, 4.2.1.-). Catalysed by fatty acid synthase subunit beta, fungi type: Kpol_1055p60; 3-hydroxyacyl-thioester dehydratase, fungi type: Kpol_339p8.
Step 28: trans-Hexadec-2-enoyl-[acp] => Hexadecanoyl-[acp]. Hexadecanoyl-[acp] + NADP+ <=> trans-Hexadec-2-enoyl-[acp] + NADPH + H+ (R04970, EC 2.3.1.86, 1.3.1.-). Catalysed by fatty acid synthase subunit beta, fungi type: Kpol_1055p60; mitochondrial enoyl-[acyl-carrier protein] reductase / trans-2-enoyl-CoA reductase: Kpol_1036p36.

[Fatty acid biosynthesis, initiation (module M00082, complete in this genome)]
Step 1: Acetyl-CoA => Malonyl-CoA. ATP + Acetyl-CoA + HCO3- <=> ADP + Orthophosphate + Malonyl-CoA (R00742, EC 6.4.1.2). Catalysed by acetyl-CoA carboxylase / biotin carboxylase 1: Kpol_1018p8.
Step 2: Malonyl-CoA => Malonyl-[acyl-carrier protein]. Malonyl-CoA + Acyl-carrier protein <=> CoA + Malonyl-[acyl-carrier protein] (R01626, EC 2.3.1.39, 2.3.1.86). Catalysed by [acyl-carrier-protein] S-malonyltransferase: Kpol_1072p35; fatty acid synthase subunit beta, fungi type: Kpol_1055p60.
Step 3: From the substrate of step 1: Acetyl-CoA => Acetyl-[acyl-carrier protein]. Acetyl-CoA + Acyl-carrier protein <=> CoA + Acetyl-[acyl-carrier protein] (R01624, EC 2.3.1.86). Catalysed by fatty acid synthase subunit beta, fungi type: Kpol_1055p60.
Step 4: Acetyl-[acyl-carrier protein] + Malonyl-[acyl-carrier protein] => Acetoacetyl-[acp]. Reaction R04355 (Kpol_1002p24, Kpol_1066p49), as in step 1 of module M00083.

[beta-Oxidation (module M00087, partly present)]
Step 1: Palmitoyl-CoA => trans-Hexadec-2-enoyl-CoA. Palmitoyl-CoA + FAD <=> trans-Hexadec-2-enoyl-CoA + FADH2 (R01279, EC 1.3.3.6). Catalysed by acyl-CoA oxidase: Kpol_1035p54.
Step 2: trans-Hexadec-2-enoyl-CoA <=> (S)-3-Hydroxyhexadecanoyl-CoA. Reaction R04738. No gene is listed for this step.
Step 3: (S)-3-Hydroxyhexadecanoyl-CoA <=> 3-Oxopalmitoyl-CoA. Reaction R04737. No gene is listed for this step.
Step 4: 3-Oxopalmitoyl-CoA <=> Tetradecanoyl-CoA + Acetyl-CoA. Tetradecanoyl-CoA + Acetyl-CoA <=> CoA + 3-Oxopalmitoyl-CoA (R03991, EC 2.3.1.16). Catalysed by acetyl-CoA acyltransferase 1: Kpol_416p9.
Step 5: Tetradecanoyl-CoA => trans-Tetradec-2-enoyl-CoA. Tetradecanoyl-CoA + FAD <=> trans-Tetradec-2-enoyl-CoA + FADH2 (R03990, EC 1.3.3.6). Catalysed by acyl-CoA oxidase: Kpol_1035p54.
Step 6: trans-Tetradec-2-enoyl-CoA <=> (S)-3-Hydroxytetradecanoyl-CoA. Reaction R04740. No gene is listed for this step.
Step 7: (S)-3-Hydroxytetradecanoyl-CoA <=> 3-Oxotetradecanoyl-CoA. Reaction R04739. No gene is listed for this step.
Step 8: 3-Oxotetradecanoyl-CoA <=> Lauroyl-CoA + Acetyl-CoA. Lauroyl-CoA + Acetyl-CoA <=> CoA + 3-Oxotetradecanoyl-CoA (R03858, EC 2.3.1.16). Catalysed by acetyl-CoA acyltransferase 1: Kpol_416p9.
Step 9: Lauroyl-CoA => 2-trans-Dodecenoyl-CoA. Lauroyl-CoA + FAD <=> 2-trans-Dodecenoyl-CoA + FADH2 (R03857, EC 1.3.3.6). Catalysed by acyl-CoA oxidase: Kpol_1035p54.
Step 10: 2-trans-Dodecenoyl-CoA <=> (S)-3-Hydroxydodecanoyl-CoA. Reaction R04170. No gene is listed for this step.
Step 11: (S)-3-Hydroxydodecanoyl-CoA <=> 3-Oxododecanoyl-CoA. Reaction R04741. No gene is listed for this step.
Step 12: 3-Oxododecanoyl-CoA <=> Decanoyl-CoA + Acetyl-CoA. Decanoyl-CoA + Acetyl-CoA <=> CoA + 3-Oxododecanoyl-CoA (R04742, EC 2.3.1.16). Catalysed by acetyl-CoA acyltransferase 1: Kpol_416p9.
Step 13: Decanoyl-CoA => trans-Dec-2-enoyl-CoA. Decanoyl-CoA + FAD <=> trans-Dec-2-enoyl-CoA + FADH2 (R04754, EC 1.3.3.6). Catalysed by acyl-CoA oxidase: Kpol_1035p54.
Step 14: trans-Dec-2-enoyl-CoA <=> (S)-Hydroxydecanoyl-CoA. Reaction R04744. No gene is listed for this step.
Step 15: (S)-Hydroxydecanoyl-CoA <=> 3-Oxodecanoyl-CoA. Reaction R04743. No gene is listed for this step.
Step 16: 3-Oxodecanoyl-CoA <=> Octanoyl-CoA + Acetyl-CoA. Octanoyl-CoA + Acetyl-CoA <=> CoA + 3-Oxodecanoyl-CoA (R03778, EC 2.3.1.16). Catalysed by acetyl-CoA acyltransferase 1: Kpol_416p9.
Step 17: Octanoyl-CoA => trans-Oct-2-enoyl-CoA. Octanoyl-CoA + FAD <=> trans-Oct-2-enoyl-CoA + FADH2 (R03777, EC 1.3.3.6). Catalysed by acyl-CoA oxidase: Kpol_1035p54.
Step 18: trans-Oct-2-enoyl-CoA <=> (S)-3-Hydroxyoctanoyl-CoA. Reaction R04746. No gene is listed for this step.
Step 19: (S)-3-Hydroxyoctanoyl-CoA <=> 3-Oxooctanoyl-CoA. Reaction R04745. No gene is listed for this step.
Step 20: 3-Oxooctanoyl-CoA <=> Hexanoyl-CoA + Acetyl-CoA. Hexanoyl-CoA + Acetyl-CoA <=> CoA + 3-Oxooctanoyl-CoA (R04747, EC 2.3.1.16). Catalysed by acetyl-CoA acyltransferase 1: Kpol_416p9.
Step 21: Hexanoyl-CoA => trans-Hex-2-enoyl-CoA. Hexanoyl-CoA + FAD <=> trans-Hex-2-enoyl-CoA + FADH2 (R04751, EC 1.3.3.6). Catalysed by acyl-CoA oxidase: Kpol_1035p54.
Step 22: trans-Hex-2-enoyl-CoA <=> (S)-Hydroxyhexanoyl-CoA. Reaction R04749. No gene is listed for this step.
Step 23: (S)-Hydroxyhexanoyl-CoA <=> 3-Oxohexanoyl-CoA. Reaction R04748. No gene is listed for this step.
Step 24: 3-Oxohexanoyl-CoA <=> Butanoyl-CoA + Acetyl-CoA. Acetyl-CoA + Butanoyl-CoA <=> CoA + 3-Oxohexanoyl-CoA (R01177, EC 2.3.1.16, 2.3.1.9). Catalysed by acetyl-CoA C-acetyltransferase: Kpol_1007p15; acetyl-CoA acyltransferase 1: Kpol_416p9.
Step 25: Butanoyl-CoA <=> Crotonoyl-CoA. Butanoyl-CoA + FAD <=> FADH2 + Crotonoyl-CoA (R01175, EC 1.3.3.6). Catalysed by acyl-CoA oxidase: Kpol_1035p54.
Step 26: Crotonoyl-CoA <=> (S)-3-Hydroxybutanoyl-CoA. Reaction R03026. No gene is listed for this step.
Step 27: (S)-3-Hydroxybutanoyl-CoA <=> Acetoacetyl-CoA. Reaction R01975. No gene is listed for this step.
Step 28: Acetoacetyl-CoA <=> Acetyl-CoA. 2 Acetyl-CoA <=> CoA + Acetoacetyl-CoA (R00238, EC 2.3.1.16, 2.3.1.9). Catalysed by acetyl-CoA C-acetyltransferase: Kpol_1007p15; acetyl-CoA acyltransferase 1: Kpol_416p9.

[beta-Oxidation, peroxisome, VLCFA (module M00861, partly present)]
Step 1: (6Z,9Z,12Z,15Z,18Z,21Z)-Tetracosahexaenoyl-CoA => (2E,6Z,9Z,12Z,15Z,18Z,21Z)-Tetracosaheptaenoyl-CoA. (6Z,9Z,12Z,15Z,18Z,21Z)-Tetracosahexaenoyl-CoA + Oxygen <=> (2E,6Z,9Z,12Z,15Z,18Z,21Z)-Tetracosaheptaenoyl-CoA + Hydrogen peroxide (R07934, EC 1.3.3.6). Catalysed by acyl-CoA oxidase: Kpol_1035p54.
Step 2: (2E,6Z,9Z,12Z,15Z,18Z,21Z)-Tetracosaheptaenoyl-CoA => (3R,6Z,9Z,12Z,15Z,18Z,21Z)-3-Hydroxytetracosahexaenoyl-CoA. Reaction R07935. No gene is listed for this step.
Step 3: (3R,6Z,9Z,12Z,15Z,18Z,21Z)-3-Hydroxytetracosahexaenoyl-CoA => (6Z,9Z,12Z,15Z,18Z,21Z)-3-Oxotetracosahexaenoyl-CoA. Reaction R07936. No gene is listed for this step.
Step 4: (6Z,9Z,12Z,15Z,18Z,21Z)-3-Oxotetracosahexaenoyl-CoA => (4Z,7Z,10Z,13Z,16Z,19Z)-Docosahexaenoyl-CoA. (4Z,7Z,10Z,13Z,16Z,19Z)-Docosahexaenoyl-CoA + Acetyl-CoA <=> CoA + (6Z,9Z,12Z,15Z,18Z,21Z)-3-Oxotetracosahexaenoyl-CoA (R07937, EC 2.3.1.16). Catalysed by acetyl-CoA acyltransferase 1: Kpol_416p9.
Step 5: New starting compound: (6Z,9Z,12Z,15Z,18Z)-Tetracosapentaenoyl-CoA => (2E,6Z,9Z,12Z,15Z,18Z)-Tetracosahexaenoyl-CoA. (6Z,9Z,12Z,15Z,18Z)-Tetracosapentaenoyl-CoA + Oxygen <=> (2E,6Z,9Z,12Z,15Z,18Z)-Tetracosahexaenoyl-CoA + Hydrogen peroxide (R07950, EC 1.3.3.6). Catalysed by acyl-CoA oxidase: Kpol_1035p54.
Step 6: (2E,6Z,9Z,12Z,15Z,18Z)-Tetracosahexaenoyl-CoA => (3R,6Z,9Z,12Z,15Z,18Z)-3-Hydroxytetracosapentaenoyl-CoA. Reaction R07951. No gene is listed for this step.
Step 7: (3R,6Z,9Z,12Z,15Z,18Z)-3-Hydroxytetracosapentaenoyl-CoA => (6Z,9Z,12Z,15Z,18Z)-3-Oxotetracosapentaenoyl-CoA. Reaction R07952. No gene is listed for this step.
Step 8: (6Z,9Z,12Z,15Z,18Z)-3-Oxotetracosapentaenoyl-CoA => (4Z,7Z,10Z,13Z,16Z)-Docosapentaenoyl-CoA. (4Z,7Z,10Z,13Z,16Z)-Docosapentaenoyl-CoA + Acetyl-CoA <=> CoA + (6Z,9Z,12Z,15Z,18Z)-3-Oxotetracosapentaenoyl-CoA (R07953, EC 2.3.1.16). Catalysed by acetyl-CoA acyltransferase 1: Kpol_416p9.

[Further reactions]
- trans-Hex-2-enoyl-CoA => Hexanoyl-CoA. trans-Hex-2-enoyl-CoA + NADPH + H+ <=> Hexanoyl-CoA + NADP+ (R06985, EC 1.3.1.38). Catalysed by mitochondrial enoyl-[acyl-carrier protein] reductase / trans-2-enoyl-CoA reductase: Kpol_1036p36.
- trans-Oct-2-enoyl-CoA => Octanoyl-CoA. Octanoyl-CoA + NADP+ <=> trans-Oct-2-enoyl-CoA + NADPH + H+ (R03776, EC 1.3.1.38). Catalysed by mitochondrial enoyl-[acyl-carrier protein] reductase / trans-2-enoyl-CoA reductase: Kpol_1036p36.
- trans-Dec-2-enoyl-CoA => Decanoyl-CoA. Decanoyl-CoA + NADP+ <=> trans-Dec-2-enoyl-CoA + NADPH + H+ (R04753, EC 1.3.1.38). Catalysed by mitochondrial enoyl-[acyl-carrier protein] reductase / trans-2-enoyl-CoA reductase: Kpol_1036p36.
- 2-trans-Dodecenoyl-CoA => Lauroyl-CoA. Lauroyl-CoA + NADP+ <=> 2-trans-Dodecenoyl-CoA + NADPH + H+ (R03856, EC 1.3.1.38). Catalysed by mitochondrial enoyl-[acyl-carrier protein] reductase / trans-2-enoyl-CoA reductase: Kpol_1036p36.
- trans-Tetradec-2-enoyl-CoA => Tetradecanoyl-CoA. Tetradecanoyl-CoA + NADP+ <=> trans-Tetradec-2-enoyl-CoA + NADPH + H+ (R03989, EC 1.3.1.38). Catalysed by mitochondrial enoyl-[acyl-carrier protein] reductase / trans-2-enoyl-CoA reductase: Kpol_1036p36.
- trans-Hexadec-2-enoyl-CoA => Palmitoyl-CoA. Palmitoyl-CoA + NADP+ <=> trans-Hexadec-2-enoyl-CoA + NADPH + H+ (R01278, EC 1.3.1.38). Catalysed by mitochondrial enoyl-[acyl-carrier protein] reductase / trans-2-enoyl-CoA reductase: Kpol_1036p36.
- Hexadecanoic acid => Palmitoyl-CoA. ATP + Hexadecanoic acid + CoA <=> AMP + Palmitoyl-CoA + Diphosphate (R01280, EC 6.2.1.3). Catalysed by long-chain-fatty-acid---CoA ligase: Kpol_224p2, Kpol_401p1, Kpol_480p27.
- Hexadecanoyl-[acp] => 3-Oxostearoyl-[acp]. Hexadecanoyl-[acp] + Malonyl-[acyl-carrier protein] <=> 3-Oxostearoyl-[acp] + Acyl-carrier protein + CO2 (R07762, EC 2.3.1.179, 2.3.1.199). Catalysed by 3-oxoacyl-[acyl-carrier-protein] synthase II: Kpol_1066p49; fatty acid elongase 2: Kpol_2001p51; fatty acid elongase 3: Kpol_472p4.
- 3-Oxostearoyl-[acp] => (3R)-3-Hydroxyoctadecanoyl-[acyl-carrier protein]. 3-Oxostearoyl-[acp] + NADPH + H+ <=> (3R)-3-Hydroxyoctadecanoyl-[acyl-carrier protein] + NADP+ (R07763, EC 1.1.1.100). Catalysed by 3-oxoacyl-[acyl-carrier protein] reductase: Kpol_1064p10.
- Hexadecanoyl-[acp] => Palmitoyl-CoA. Hexadecanoyl-[acp] + CoA <=> Palmitoyl-CoA + Acyl-carrier protein (R10700, EC 2.3.1.86). Catalysed by fatty acid synthase subunit beta, fungi type: Kpol_1055p60.
- Palmitoyl-CoA => 3-Oxostearoyl-CoA. Malonyl-CoA + Palmitoyl-CoA <=> 3-Oxostearoyl-CoA + CoA + CO2 (R07758, EC 2.3.1.199). Catalysed by fatty acid elongase 2: Kpol_2001p51; fatty acid elongase 3: Kpol_472p4.
- 3-Oxostearoyl-CoA => 3-Hydroxyoctadecanoyl-CoA. 3-Oxostearoyl-CoA + NADPH + H+ <=> 3-Hydroxyoctadecanoyl-CoA + NADP+ (R07759, EC 1.1.1.330). Catalysed by 17beta-estradiol 17-dehydrogenase / very-long-chain 3-oxoacyl-CoA reductase: Kpol_513p6.
- 3-Hydroxyoctadecanoyl-CoA => (2E)-Octadecenoyl-CoA. 3-Hydroxyoctadecanoyl-CoA <=> (2E)-Octadecenoyl-CoA + H2O (R07760, EC 4.2.1.134). Catalysed by very-long-chain (3R)-3-hydroxyacyl-CoA dehydratase: Kpol_1016p17.
- (2E)-Octadecenoyl-CoA => Stearoyl-CoA. (2E)-Octadecenoyl-CoA + NADPH + H+ <=> Stearoyl-CoA + NADP+ (R07761, EC 1.3.1.93). Catalysed by very-long-chain enoyl-CoA reductase: Kpol_1010p67.
- Links Stearoyl-CoA and Oleoyl-CoA. Stearoyl-CoA + 2 Ferrocytochrome b5 + Oxygen + 2 H+ <=> Oleoyl-CoA + 2 Ferricytochrome b5 + 2 H2O (R02222, EC 1.14.19.1). Catalysed by stearoyl-CoA desaturase (Delta-9 desaturase): Kpol_478p17.

[Modules complete in this genome]
- beta-Oxidation, acyl-CoA synthesis (M00086)
- Fatty acid elongation in endoplasmic reticulum (M00415)
- Fatty acid biosynthesis, initiation (M00082)
- Fatty acid biosynthesis, elongation (M00083)
- Fatty acid biosynthesis in mitochondria, fungi (M00874)
